L-lysine degradation II (L-pipecolate pathway) in an organism or community that the file does not name
Subsystem of Oscillatoria-nigro-viridis (paromita98/RECONSTRUCTION-OF-GENOME-SCALE-METABOLIC-MODEL), a genome-scale metabolic model of an organism or community that the file does not name. It holds 4 reactions and 2 genes.

- PPi + alpha-Aminoadipoyl-C6-AMP => ATP + L-2-Aminoadipate in the cytosol. L-2-Aminoadipate-6-semialdehyde:NAD(P)+ 6-oxidoreductase (EC 1.2.1.31), encoded by NC_019729_1_6194850_6190492.
- 2-Oxoglutarate + L-2-Aminoadipate <=> L-Glutamate + 2-Oxoadipate in the cytosol. L-2-Aminoadipate:2-oxoglutarate aminotransferase (EC 2.6.1.39), encoded by NC_019729_1_1965536_1966696.
- H2O + NAD + 2-Aminoadipate 6-semialdehyde <=> 2 H+ + NADH + L-2-Aminoadipate in the cytosol. L-2-Aminoadipate-6-semialdehyde:NAD+ 6-oxidoreductase (EC 1.2.1.31), encoded by NC_019729_1_6194850_6190492.
- H2O + NADP + 2-Aminoadipate 6-semialdehyde <=> 2 H+ + NADPH + L-2-Aminoadipate in the cytosol. L-2-Aminoadipate-6-semialdehyde:NADP+ 6-oxidoreductase (EC 1.2.1.31), encoded by NC_019729_1_6194850_6190492.

Genes: NC_019729_1_1965536_1966696, NC_019729_1_6194850_6190492